Aminobenzoate degradation - Helicobacter pylori oki128
KEGG pathway hpyd00627
Organism: Helicobacter pylori oki128 (Prokaryotes > Bacteria > Campylobacterota > Helicobacter)
Genes are placed on KEGG's reference pathway by orthology. The organism may not use every step.
Class: Metabolism > Xenobiotics biodegradation and metabolism

## Reactions
Phenol => 4-Hydroxybenzoate. 4-Hydroxybenzoate <=> Phenol + CO2 (R01238, EC 4.1.1.61). Catalysed by flavin prenyltransferase: HPOKI128_06615.
Benzamide => Benzoate. Benzamide + H2O <=> Benzoate + Ammonia (R05590, EC 3.5.1.4). Catalysed by amidase: amiE (HPOKI128_01595).
